# Metabolic pathways - Sulfurimonas paralvinellae (part 3 of 5)
KEGG pathway spal01100
Organism: Sulfurimonas paralvinellae (Prokaryotes > Bacteria > Campylobacterota > Sulfurimonas)
Derived from the reference map by orthology, which does not show that the pathway is active here.

## Citrate cycle (TCA cycle, Krebs cycle) (module M00009, partly present)
  Alternative to steps 4-5: 2-Oxoglutarate <=> Succinyl-CoA. Reaction R01197 (FM071_05160, FM071_05155, FM071_05165, oorC), as in step 8 of module M00173.
(7) Succinyl-CoA <=> Succinate. Reaction R00405 (sucD, sucC), as in step 7 of module M00173.
(8) Succinate <=> Fumarate. Reaction R02164 (FM071_00245, sdhA, sdhB, FM071_04560), as in step 6 of module M00173.
(9) Fumarate <=> (S)-Malate. Reaction R01082 (fumC), as in step 5 of module M00173.
(10) (S)-Malate <=> Oxaloacetate. Reaction R00342 (mdh), as in step 4 of module M00173.

## De novo purine biosynthesis, PRPP + glutamine => IMP (module M00048, partly present)
(1) 5-Phospho-alpha-D-ribose 1-diphosphate + L-Glutamine <=> 5-Phosphoribosylamine. 5-Phosphoribosylamine + Diphosphate + L-Glutamate <=> L-Glutamine + 5-Phospho-alpha-D-ribose 1-diphosphate + H2O (R01072, EC 2.4.2.14). Catalysed by amidophosphoribosyltransferase: FM071_08820.
(2) 5-Phosphoribosylamine <=> 5'-Phosphoribosylglycinamide. ATP + 5-Phosphoribosylamine + Glycine <=> ADP + Orthophosphate + 5'-Phosphoribosylglycinamide (R04144, EC 6.3.4.13). Catalysed by phosphoribosylamine---glycine ligase: purD (FM071_08540).
(3) 5'-Phosphoribosylglycinamide <=> 5'-Phosphoribosyl-N-formylglycinamide. 10-Formyltetrahydrofolate + 5'-Phosphoribosylglycinamide <=> Tetrahydrofolate + 5'-Phosphoribosyl-N-formylglycinamide (R04325, EC 2.1.2.2). Catalysed by phosphoribosylglycinamide formyltransferase 1: FM071_02065. Alternatively: Formate + ATP + 5'-Phosphoribosylglycinamide <=> ADP + Orthophosphate + 5'-Phosphoribosyl-N-formylglycinamide (R06974, EC 6.3.1.21). Catalysed by phosphoribosylglycinamide formyltransferase 2: purT (FM071_00230).
(4) 5'-Phosphoribosyl-N-formylglycinamide <=> 2-(Formamido)-N1-(5'-phosphoribosyl)acetamidine. ATP + 5'-Phosphoribosyl-N-formylglycinamide + L-Glutamine + H2O <=> ADP + Orthophosphate + 2-(Formamido)-N1-(5'-phosphoribosyl)acetamidine + L-Glutamate (R04463, EC 6.3.5.3). Catalysed by phosphoribosylformylglycinamidine synthase subunit PurS: purS (FM071_07780); phosphoribosylformylglycinamidine synthase subunit PurQ / glutaminase: purQ (FM071_07785); phosphoribosylformylglycinamidine synthase subunit PurL: purL (FM071_07600).
(5) 2-(Formamido)-N1-(5'-phosphoribosyl)acetamidine <=> Aminoimidazole ribotide. ATP + 2-(Formamido)-N1-(5'-phosphoribosyl)acetamidine <=> ADP + Orthophosphate + Aminoimidazole ribotide (R04208, EC 6.3.3.1). Catalysed by phosphoribosylformylglycinamidine cyclo-ligase: FM071_10160.
(6) Aminoimidazole ribotide <=> 5-Carboxyamino-1-(5-phospho-D-ribosyl)imidazole. Reaction R07404. No gene is listed for this step.
(7) 5-Carboxyamino-1-(5-phospho-D-ribosyl)imidazole <=> 1-(5-Phospho-D-ribosyl)-5-amino-4-imidazolecarboxylate (R07405, EC 5.4.99.18). Catalysed by 5-(carboxyamino)imidazole ribonucleotide mutase: purE (FM071_08660).
(8) 1-(5-Phospho-D-ribosyl)-5-amino-4-imidazolecarboxylate <=> 1-(5'-Phosphoribosyl)-5-amino-4-(N-succinocarboxamide)-imidazole. ATP + 1-(5-Phospho-D-ribosyl)-5-amino-4-imidazolecarboxylate + L-Aspartate <=> ADP + Orthophosphate + 1-(5'-Phosphoribosyl)-5-amino-4-(N-succinocarboxamide)-imidazole (R04591, EC 6.3.2.6). Catalysed by phosphoribosylaminoimidazole-succinocarboxamide synthase: FM071_07775.
(9) 1-(5'-Phosphoribosyl)-5-amino-4-(N-succinocarboxamide)-imidazole <=> 1-(5'-Phosphoribosyl)-5-amino-4-imidazolecarboxamide. 1-(5'-Phosphoribosyl)-5-amino-4-(N-succinocarboxamide)-imidazole <=> Fumarate + 1-(5'-Phosphoribosyl)-5-amino-4-imidazolecarboxamide (R04559, EC 4.3.2.2). Catalysed by adenylosuccinate lyase: FM071_10300.
(10) 1-(5'-Phosphoribosyl)-5-amino-4-imidazolecarboxamide <=> 1-(5'-Phosphoribosyl)-5-formamido-4-imidazolecarboxamide. 10-Formyltetrahydrofolate + 1-(5'-Phosphoribosyl)-5-amino-4-imidazolecarboxamide <=> Tetrahydrofolate + 1-(5'-Phosphoribosyl)-5-formamido-4-imidazolecarboxamide (R04560, EC 2.1.2.3). Catalysed by phosphoribosylaminoimidazolecarboxamide formyltransferase / IMP cyclohydrolase: purH (FM071_07575).
(11) 1-(5'-Phosphoribosyl)-5-formamido-4-imidazolecarboxamide <=> IMP. IMP + H2O <=> 1-(5'-Phosphoribosyl)-5-formamido-4-imidazolecarboxamide (R01127, EC 3.5.4.10). Catalysed by phosphoribosylaminoimidazolecarboxamide formyltransferase / IMP cyclohydrolase: purH.

## Tetrahydrofolate biosynthesis, GTP => THF (module M00126, partly present)
(1) GTP <=> Formamidopyrimidine nucleoside triphosphate. Reaction R00428 (folE, FM071_08435), as in step 1 of module M00988.
(2) Formamidopyrimidine nucleoside triphosphate <=> 2,5-Diaminopyrimidine nucleoside triphosphate. Reaction R05046 (folE, FM071_08435), as in step 2 of module M00988.
(3) 2,5-Diaminopyrimidine nucleoside triphosphate <=> 2,5-Diamino-6-(5'-triphosphoryl-3',4'-trihydroxy-2'-oxopentyl)-amino-4-oxopyrimidine. Reaction R05048 (folE, FM071_08435), as in step 3 of module M00988.
(4) 2,5-Diamino-6-(5'-triphosphoryl-3',4'-trihydroxy-2'-oxopentyl)-amino-4-oxopyrimidine <=> 7,8-Dihydroneopterin 3'-triphosphate. Reaction R04639 (folE, FM071_08435), as in step 4 of module M00988.
(5) 7,8-Dihydroneopterin 3'-triphosphate <=> Dihydroneopterin phosphate. Reaction R04638. No gene is listed for this step.
(6) Dihydroneopterin phosphate <=> 7,8-Dihydroneopterin. Reaction R04621. No gene is listed for this step.
(7) 7,8-Dihydroneopterin <=> 6-(Hydroxymethyl)-7,8-dihydropterin. 7,8-Dihydroneopterin <=> Glycolaldehyde + 6-(Hydroxymethyl)-7,8-dihydropterin (R03504, EC 4.1.2.25). Catalysed by 7,8-dihydroneopterin aldolase/epimerase/oxygenase: FM071_02785.
(8) 6-(Hydroxymethyl)-7,8-dihydropterin <=> 6-Hydroxymethyl-7,8-dihydropterin diphosphate. ATP + 6-(Hydroxymethyl)-7,8-dihydropterin <=> AMP + 6-Hydroxymethyl-7,8-dihydropterin diphosphate (R03503, EC 2.7.6.3). Catalysed by 2-amino-4-hydroxy-6-hydroxymethyldihydropteridine diphosphokinase: folK (FM071_02890).
(9) From the product of step 7: 6-(Hydroxymethyl)-7,8-dihydropterin <=> Dihydropteroate. 6-(Hydroxymethyl)-7,8-dihydropterin + 4-Aminobenzoate <=> Dihydropteroate + H2O (R03066, EC 2.5.1.15). Catalysed by dihydropteroate synthase: folP (FM071_08090).
(10) From the product of step 8: 6-Hydroxymethyl-7,8-dihydropterin diphosphate <=> Dihydropteroate. 6-Hydroxymethyl-7,8-dihydropterin diphosphate + 4-Aminobenzoate <=> Diphosphate + Dihydropteroate (R03067, EC 2.5.1.15). Catalysed by dihydropteroate synthase: folP.
(11) Dihydropteroate <=> Dihydrofolate. ATP + Dihydropteroate + L-Glutamate <=> ADP + Orthophosphate + Dihydrofolate (R02237, EC 6.3.2.12, 6.3.2.17). Catalysed by dihydrofolate synthase / folylpolyglutamate synthase: FM071_02195.
(12) Dihydrofolate <=> Tetrahydrofolate. Reaction R00936 or R00939. No gene is listed for this step.

## Methionine biosynthesis, aspartate => homoserine => methionine (module M00017, partly present)
(1) L-Aspartate <=> 4-Phospho-L-aspartate. Reaction R00480 (FM071_08105), as in step 1 of module M00016.
(2) 4-Phospho-L-aspartate <=> L-Aspartate 4-semialdehyde. Reaction R02291 (FM071_02650), as in step 2 of module M00016.
(3) L-Aspartate 4-semialdehyde <=> L-Homoserine. Reaction R01773 (FM071_09060), as in step 3 of module M00018. Alternatively: Reaction R01775 (FM071_09060), as in step 3 of module M00018.
(4) L-Homoserine <=> O-Succinyl-L-homoserine. Succinyl-CoA + L-Homoserine <=> CoA + O-Succinyl-L-homoserine (R01777, EC 2.3.1.46). Catalysed by homoserine O-acetyltransferase/O-succinyltransferase: FM071_03590.
(5) O-Succinyl-L-homoserine <=> L-Cystathionine. Reaction R03260. No gene is listed for this step.
(6) From the product of step 3: L-Homoserine <=> O-Phospho-L-homoserine. Reaction R01771 (FM071_02830), as in step 4 of module M00018.
(7) O-Phospho-L-homoserine <=> L-Cystathionine. Reaction R13363. No gene is listed for this step.
(8) L-Cystathionine <=> L-Homocysteine. L-Cystathionine + H2O <=> L-Homocysteine + Ammonia + Pyruvate (R01286, EC 4.4.1.13). Catalysed by cysteine-S-conjugate beta-lyase: FM071_07835.
(9) L-Homocysteine <=> L-Methionine. 5-Methyltetrahydrofolate + L-Homocysteine <=> Tetrahydrofolate + L-Methionine (R00946, EC 2.1.1.13). Catalysed by 5-methyltetrahydrofolate--homocysteine methyltransferase: metH (FM071_10090). Alternatively: 5-Methyltetrahydropteroyltri-L-glutamate + L-Homocysteine <=> Tetrahydropteroyltri-L-glutamate + L-Methionine (R04405, EC 2.1.1.14). Catalysed by 5-methyltetrahydropteroyltriglutamate--homocysteine methyltransferase: metE (FM071_04620).

## Pimeloyl-ACP biosynthesis, BioC-BioH pathway, malonyl-ACP => pimeloyl-ACP (module M00572, partly present)
(1) Malonyl-[acyl-carrier protein] <=> Malonyl-[acp] methyl ester. S-Adenosyl-L-methionine + Malonyl-[acyl-carrier protein] <=> S-Adenosyl-L-homocysteine + Malonyl-[acp] methyl ester (R09543, EC 2.1.1.197). Catalysed by malonyl-CoA O-methyltransferase: FM071_10200.
(2) Malonyl-[acp] methyl ester <=> 3-Ketoglutaryl-[acp] methyl ester. Malonyl-[acp] methyl ester + Malonyl-[acyl-carrier protein] <=> 3-Ketoglutaryl-[acp] methyl ester + CO2 + Acyl-carrier protein (R10115, EC 2.3.1.179). Catalysed by 3-oxoacyl-[acyl-carrier-protein] synthase II: FM071_02090.
(3) 3-Ketoglutaryl-[acp] methyl ester <=> 3-Hydroxyglutaryl-[acp] methyl ester. 3-Ketoglutaryl-[acp] methyl ester + NADPH + H+ <=> 3-Hydroxyglutaryl-[acp] methyl ester + NADP+ (R10116, EC 1.1.1.100). Catalysed by 3-oxoacyl-[acyl-carrier protein] reductase: fabG.
(4) 3-Hydroxyglutaryl-[acp] methyl ester <=> Enoylglutaryl-[acp] methyl ester. 3-Hydroxyglutaryl-[acp] methyl ester <=> Enoylglutaryl-[acp] methyl ester + H2O (R10117, EC 4.2.1.59). Catalysed by 3-hydroxyacyl-[acyl-carrier-protein] dehydratase: fabZ.
(5) Enoylglutaryl-[acp] methyl ester <=> Glutaryl-[acp] methyl ester. Enoylglutaryl-[acp] methyl ester + NADPH + H+ <=> Glutaryl-[acp] methyl ester + NADP+ (R10118, EC 1.3.1.10). Catalysed by enoyl-[acyl-carrier protein] reductase I: fabI.
(6) Glutaryl-[acp] methyl ester <=> 3-Ketopimeloyl-[acp] methyl ester. Glutaryl-[acp] methyl ester + Malonyl-[acyl-carrier protein] <=> 3-Ketopimeloyl-[acp] methyl ester + CO2 + Acyl-carrier protein (R10119, EC 2.3.1.179). Catalysed by 3-oxoacyl-[acyl-carrier-protein] synthase II: FM071_02090.
(7) 3-Ketopimeloyl-[acp] methyl ester <=> 3-Hydroxypimeloyl-[acp] methyl ester. 3-Ketopimeloyl-[acp] methyl ester + NADPH + H+ <=> 3-Hydroxypimeloyl-[acp] methyl ester + NADP+ (R10120, EC 1.1.1.100). Catalysed by 3-oxoacyl-[acyl-carrier protein] reductase: fabG.
(8) 3-Hydroxypimeloyl-[acp] methyl ester <=> Enoylpimeloyl-[acp] methyl ester. 3-Hydroxypimeloyl-[acp] methyl ester <=> Enoylpimeloyl-[acp] methyl ester + H2O (R10121, EC 4.2.1.59). Catalysed by 3-hydroxyacyl-[acyl-carrier-protein] dehydratase: fabZ.
(9) Enoylpimeloyl-[acp] methyl ester <=> Pimeloyl-[acyl-carrier protein] methyl ester. Enoylpimeloyl-[acp] methyl ester + NADPH + H+ <=> Pimeloyl-[acyl-carrier protein] methyl ester + NADP+ (R10122, EC 1.3.1.10). Catalysed by enoyl-[acyl-carrier protein] reductase I: fabI.
(10) Pimeloyl-[acyl-carrier protein] methyl ester <=> Pimeloyl-[acyl-carrier protein]. Reaction R09725. No gene is listed for this step.

## KDO2-lipid A biosynthesis, Raetz pathway, LpxL-LpxM type (module M00060, partly present)
(1) UDP-N-acetyl-alpha-D-glucosamine <=> UDP-3-O-(3-hydroxytetradecanoyl)-N-acetylglucosamine. (3R)-3-Hydroxytetradecanoyl-[acyl-carrier protein] + UDP-N-acetyl-alpha-D-glucosamine <=> Acyl-carrier protein + UDP-3-O-(3-hydroxytetradecanoyl)-N-acetylglucosamine (R04567, EC 2.3.1.129). Catalysed by UDP-N-acetylglucosamine acyltransferase: lpxA (FM071_07015).
(2) UDP-3-O-(3-hydroxytetradecanoyl)-N-acetylglucosamine <=> UDP-3-O-(3-hydroxytetradecanoyl)-D-glucosamine. UDP-3-O-(3-hydroxytetradecanoyl)-N-acetylglucosamine + H2O <=> UDP-3-O-(3-hydroxytetradecanoyl)-D-glucosamine + Acetate (R04587, EC 3.5.1.108). Catalysed by UDP-3-O-[3-hydroxymyristoyl] N-acetylglucosamine deacetylase: FM071_02820.
(3) UDP-3-O-(3-hydroxytetradecanoyl)-D-glucosamine <=> UDP-2,3-bis(3-hydroxytetradecanoyl)glucosamine. UDP-3-O-(3-hydroxytetradecanoyl)-D-glucosamine + (3R)-3-Hydroxytetradecanoyl-[acyl-carrier protein] <=> UDP-2,3-bis(3-hydroxytetradecanoyl)glucosamine + Acyl-carrier protein (R04550, EC 2.3.1.191). Catalysed by UDP-3-O-[3-hydroxymyristoyl] glucosamine N-acyltransferase: lpxD (FM071_05295).
(4) UDP-2,3-bis(3-hydroxytetradecanoyl)glucosamine <=> Lipid X. UDP-2,3-bis(3-hydroxytetradecanoyl)glucosamine + H2O <=> UMP + Lipid X (R04549, EC 3.6.1.54). Catalysed by UDP-2,3-diacylglucosamine hydrolase: FM071_02410.
(5) UDP-2,3-bis(3-hydroxytetradecanoyl)glucosamine + Lipid X <=> Lipid A disaccharide. UDP-2,3-bis(3-hydroxytetradecanoyl)glucosamine + Lipid X <=> UDP + Lipid A disaccharide (R04606, EC 2.4.1.182). Catalysed by lipid-A-disaccharide synthase: FM071_04175.
(6) Lipid A disaccharide <=> 2,3,2'3'-Tetrakis(3-hydroxytetradecanoyl)-D-glucosaminyl-1,6-beta-D-glucosamine 1,4'-bisphosphate. ATP + Lipid A disaccharide <=> ADP + 2,3,2'3'-Tetrakis(3-hydroxytetradecanoyl)-D-glucosaminyl-1,6-beta-D-glucosamine 1,4'-bisphosphate (R04657, EC 2.7.1.130). Catalysed by tetraacyldisaccharide 4'-kinase: FM071_03800.
(7) 2,3,2'3'-Tetrakis(3-hydroxytetradecanoyl)-D-glucosaminyl-1,6-beta-D-glucosamine 1,4'-bisphosphate <=> 3-Deoxy-D-manno-octulosonyl-lipid IV(A). 2,3,2'3'-Tetrakis(3-hydroxytetradecanoyl)-D-glucosaminyl-1,6-beta-D-glucosamine 1,4'-bisphosphate + CMP-3-deoxy-D-manno-octulosonate <=> 3-Deoxy-D-manno-octulosonyl-lipid IV(A) + CMP (R04658, EC 2.4.99.12). Catalysed by 3-deoxy-D-manno-octulosonic-acid transferase: FM071_08425.
(8) 3-Deoxy-D-manno-octulosonyl-lipid IV(A) <=> KDO2-lipid IVA. 3-Deoxy-D-manno-octulosonyl-lipid IV(A) + CMP-3-deoxy-D-manno-octulosonate <=> KDO2-lipid IVA + CMP (R05074, EC 2.4.99.13). Catalysed by 3-deoxy-D-manno-octulosonic-acid transferase: FM071_08425.
(9) KDO2-lipid IVA <=> Lauroyl-KDO2-lipid IV(A). Reaction R05146. No gene is listed for this step.
(10) Lauroyl-KDO2-lipid IV(A) <=> KDO2-lipid A. Reaction R05075. No gene is listed for this step.

## Glycolysis (Embden-Meyerhof pathway), glucose => pyruvate (module M00001, partly present)
(1) alpha-D-Glucose <=> alpha-D-Glucose 6-phosphate. Reaction R01786 or R02189 or R09085. No gene is listed for this step.
(2) alpha-D-Glucose 6-phosphate <=> D-Fructose 6-phosphate (R13199, EC 5.3.1.9). Catalysed by glucose-6-phosphate isomerase: FM071_07105.
(3) D-Fructose 6-phosphate <=> D-Fructose 1,6-bisphosphate. ATP + D-Fructose 6-phosphate <=> ADP + D-Fructose 1,6-bisphosphate (R00756, EC 2.7.1.11). Catalysed by 6-phosphofructokinase 1: FM071_07585.
(4) D-Fructose 1,6-bisphosphate <=> Glycerone phosphate + D-Glyceraldehyde 3-phosphate. Reaction R01068 (fbaA, FM071_05630), as in step 7 of module M00003.
(5) Glycerone phosphate <=> D-Glyceraldehyde 3-phosphate. Reaction R01015 (FM071_01925), as in step 6 of module M00003.
(6) D-Glyceraldehyde 3-phosphate <=> 3-Phospho-D-glyceroyl phosphate. Reaction R01061 (gap), as in step 5 of module M00003.
(7) 3-Phospho-D-glyceroyl phosphate <=> 3-Phospho-D-glycerate. Reaction R01512 (FM071_01920), as in step 4 of module M00003.
(8) 3-Phospho-D-glycerate <=> 2-Phospho-D-glycerate. Reaction R01518 (FM071_05565, FM071_02075), as in step 3 of module M00003.
(9) 2-Phospho-D-glycerate <=> Phosphoenolpyruvate. Reaction R00658 (eno), as in step 2 of module M00003.
(10) Phosphoenolpyruvate <=> Pyruvate. Reaction R00200. No gene is listed for this step.

## Cobalamin biosynthesis, cobyrinate a,c-diamide => cobalamin (module M00122, partly present)
(1) Cob(II)yrinate a,c diamide <=> Adenosyl cobyrinate a,c diamide. Reaction R12184. No gene is listed for this step.
(2) Adenosyl cobyrinate a,c diamide <=> Adenosyl cobyrinate hexaamide. Adenosyl cobyrinate a,c diamide + 4 L-Glutamine + 4 ATP + 4 H2O <=> Adenosyl cobyrinate hexaamide + 4 L-Glutamate + 4 Orthophosphate + 4 ADP (R05225, EC 6.3.5.10). Catalysed by adenosylcobyric acid synthase: FM071_00410.
(3) Adenosyl cobyrinate hexaamide <=> Adenosyl cobinamide. ATP + Adenosyl cobyrinate hexaamide + (R)-1-Aminopropan-2-ol <=> ADP + Orthophosphate + Adenosyl cobinamide (R07302, EC 6.3.1.10). Catalysed by adenosylcobinamide-phosphate synthase: cobD (FM071_00405).
(4) Adenosyl cobinamide <=> Adenosyl cobinamide phosphate. Adenosyl cobinamide + ATP <=> Adenosyl cobinamide phosphate + ADP (R05221, EC 2.7.1.156). Catalysed by adenosylcobinamide kinase / adenosylcobinamide-phosphate guanylyltransferase: FM071_00310. Alternatively: Adenosyl cobinamide + GTP <=> Adenosyl cobinamide phosphate + GDP (R06558, EC 2.7.1.156). Catalysed by adenosylcobinamide kinase / adenosylcobinamide-phosphate guanylyltransferase: FM071_00310.
  Alternative to steps 3-4: Adenosyl cobyrinate hexaamide <=> Adenosyl cobinamide phosphate. Adenosyl cobyrinate hexaamide + D-1-Aminopropan-2-ol O-phosphate + ATP <=> Adenosyl cobinamide phosphate + ADP + Orthophosphate (R06529, EC 6.3.1.10). Catalysed by adenosylcobinamide-phosphate synthase: cobD.
(5) Adenosyl cobinamide phosphate <=> Adenosine-GDP-cobinamide. Adenosyl cobinamide phosphate + GTP <=> Adenosine-GDP-cobinamide + Diphosphate (R05222, EC 2.7.7.62). Catalysed by adenosylcobinamide kinase / adenosylcobinamide-phosphate guanylyltransferase: FM071_00310.
(6) New starting compound: Dimethylbenzimidazole <=> N1-(5-Phospho-alpha-D-ribosyl)-5,6-dimethylbenzimidazole. Reaction R04148. No gene is listed for this step.
(7) N1-(5-Phospho-alpha-D-ribosyl)-5,6-dimethylbenzimidazole <=> alpha-Ribazole. N1-(5-Phospho-alpha-D-ribosyl)-5,6-dimethylbenzimidazole + H2O <=> alpha-Ribazole + Orthophosphate (R04594, EC 3.1.3.73). Catalysed by alpha-ribazole phosphatase: FM071_00320.
(8) Adenosine-GDP-cobinamide + alpha-Ribazole <=> Cobamide coenzyme. Cobamide coenzyme + GMP <=> Adenosine-GDP-cobinamide + alpha-Ribazole (R05223, EC 2.7.8.26). Catalysed by adenosylcobinamide-GDP ribazoletransferase: cobS (FM071_00315).

## C5 isoprenoid biosynthesis, non-mevalonate pathway (module M00096, partly present)
(1) D-Glyceraldehyde 3-phosphate + Pyruvate <=> 1-Deoxy-D-xylulose 5-phosphate. Pyruvate + D-Glyceraldehyde 3-phosphate <=> 1-Deoxy-D-xylulose 5-phosphate + CO2 (R05636, EC 2.2.1.7). Catalysed by 1-deoxy-D-xylulose-5-phosphate synthase: FM071_07850.
(2) 1-Deoxy-D-xylulose 5-phosphate <=> 2-C-Methyl-D-erythritol 4-phosphate. 2-C-Methyl-D-erythritol 4-phosphate + NADP+ <=> 1-Deoxy-D-xylulose 5-phosphate + NADPH + H+ (R05688, EC 1.1.1.267). Catalysed by 1-deoxy-D-xylulose-5-phosphate reductoisomerase: FM071_00475.
(3) 2-C-Methyl-D-erythritol 4-phosphate <=> 4-(Cytidine 5'-diphospho)-2-C-methyl-D-erythritol. 2-C-Methyl-D-erythritol 4-phosphate + CTP <=> 4-(Cytidine 5'-diphospho)-2-C-methyl-D-erythritol + Diphosphate (R05633, EC 2.7.7.60). Catalysed by 2-C-methyl-D-erythritol 4-phosphate cytidylyltransferase / 2-C-methyl-D-erythritol 2,4-cyclodiphosphate synthase: FM071_07170.
(4) 4-(Cytidine 5'-diphospho)-2-C-methyl-D-erythritol <=> 2-Phospho-4-(cytidine 5'-diphospho)-2-C-methyl-D-erythritol. 4-(Cytidine 5'-diphospho)-2-C-methyl-D-erythritol + ATP <=> 2-Phospho-4-(cytidine 5'-diphospho)-2-C-methyl-D-erythritol + ADP (R05634, EC 2.7.1.148). Catalysed by 4-diphosphocytidyl-2-C-methyl-D-erythritol kinase: FM071_08455.
(5) 2-Phospho-4-(cytidine 5'-diphospho)-2-C-methyl-D-erythritol <=> 2-C-Methyl-D-erythritol 2,4-cyclodiphosphate. 2-Phospho-4-(cytidine 5'-diphospho)-2-C-methyl-D-erythritol <=> 2-C-Methyl-D-erythritol 2,4-cyclodiphosphate + CMP (R05637, EC 4.6.1.12). Catalysed by 2-C-methyl-D-erythritol 4-phosphate cytidylyltransferase / 2-C-methyl-D-erythritol 2,4-cyclodiphosphate synthase: FM071_07170.
(6) 2-C-Methyl-D-erythritol 2,4-cyclodiphosphate <=> 1-Hydroxy-2-methyl-2-butenyl 4-diphosphate. 2-C-Methyl-D-erythritol 2,4-cyclodiphosphate + 2 Reduced ferredoxin <=> 1-Hydroxy-2-methyl-2-butenyl 4-diphosphate + H2O + 2 Oxidized ferredoxin (R08689, EC 1.17.7.1). Catalysed by (E)-4-hydroxy-3-methylbut-2-enyl-diphosphate synthase: ispG (FM071_01425). Alternatively: 1-Hydroxy-2-methyl-2-butenyl 4-diphosphate + H2O + Oxidized flavodoxin <=> 2-C-Methyl-D-erythritol 2,4-cyclodiphosphate + Reduced flavodoxin (R10859, EC 1.17.7.3). Catalysed by (E)-4-hydroxy-3-methylbut-2-enyl-diphosphate synthase: ispG.
(7) 1-Hydroxy-2-methyl-2-butenyl 4-diphosphate <=> Isopentenyl diphosphate. 1-Hydroxy-2-methyl-2-butenyl 4-diphosphate + 2 Reduced ferredoxin + 2 H+ <=> Isopentenyl diphosphate + 2 Oxidized ferredoxin + H2O (R05884, EC 1.17.7.4). Catalysed by 4-hydroxy-3-methylbut-2-en-1-yl diphosphate reductase: FM071_03910.
(8) Isopentenyl diphosphate <=> Dimethylallyl diphosphate. Reaction R01123. No gene is listed for this step.

## Siroheme biosynthesis, glutamyl-tRNA => siroheme (module M00846, partly present)
(1) L-Glutamyl-tRNA(Glu) <=> (S)-4-Amino-5-oxopentanoate. Reaction R04109 (FM071_03840), as in step 2 of module M00121.
(2) (S)-4-Amino-5-oxopentanoate <=> 5-Aminolevulinate. Reaction R02272 (hemL), as in step 3 of module M00121.
(3) 5-Aminolevulinate <=> Porphobilinogen. Reaction R00036 (hemB), as in step 4 of module M00121.
(4) Porphobilinogen <=> Hydroxymethylbilane. Reaction R00084 (hemC), as in step 5 of module M00121.
(5) Hydroxymethylbilane <=> Uroporphyrinogen III. Reaction R03165 (FM071_08545), as in step 6 of module M00121.
(6) Uroporphyrinogen III <=> Precorrin 2. 2 S-Adenosyl-L-methionine + Uroporphyrinogen III <=> 2 S-Adenosyl-L-homocysteine + Precorrin 2 (R03194, EC 2.1.1.107). Catalysed by uroporphyrin-III C-methyltransferase: cobA (FM071_03510).
(7) Precorrin 2 <=> Sirohydrochlorin. Precorrin 2 + NAD+ <=> Sirohydrochlorin + NADH + H+ (R03947, EC 1.3.1.76). Catalysed by precorrin-2 dehydrogenase: FM071_03450.
(8) Sirohydrochlorin <=> Siroheme. Reaction R02864. No gene is listed for this step.

## De novo pyrimidine biosynthesis, glutamine (+ PRPP) => UMP (module M00051, partly present)
(1) L-Glutamine <=> Carbamoyl phosphate. 2 ATP + L-Glutamine + HCO3- + H2O <=> 2 ADP + Orthophosphate + L-Glutamate + Carbamoyl phosphate (R00575, EC 6.3.5.5). Catalysed by carbamoyl-phosphate synthase large subunit: carB (FM071_07040); carbamoyl-phosphate synthase small subunit: carA (FM071_09460).
(2) Carbamoyl phosphate <=> N-Carbamoyl-L-aspartate. Carbamoyl phosphate + L-Aspartate <=> Orthophosphate + N-Carbamoyl-L-aspartate (R01397, EC 2.1.3.2). Catalysed by aspartate carbamoyltransferase catalytic subunit: FM071_07925.
(3) N-Carbamoyl-L-aspartate <=> (S)-Dihydroorotate. (S)-Dihydroorotate + H2O <=> N-Carbamoyl-L-aspartate (R01993, EC 3.5.2.3). Catalysed by dihydroorotase: pyrC (FM071_02530), FM071_04180.
(4) (S)-Dihydroorotate <=> Orotate. (S)-Dihydroorotate + Quinone <=> Orotate + Hydroquinone (R01868, EC 1.3.5.2). Catalysed by dihydroorotate dehydrogenase: FM071_06275.
(5) Orotate + 5-Phospho-alpha-D-ribose 1-diphosphate <=> Orotidine 5'-phosphate. Orotidine 5'-phosphate + Diphosphate <=> Orotate + 5-Phospho-alpha-D-ribose 1-diphosphate (R01870, EC 2.4.2.10). Catalysed by orotate phosphoribosyltransferase: FM071_10230.
(6) Orotidine 5'-phosphate <=> UMP. Orotidine 5'-phosphate <=> UMP + CO2 (R00965, EC 4.1.1.23). Catalysed by orotidine-5'-phosphate decarboxylase: pyrF (FM071_06990).

## Thiamine biosynthesis, prokaryotes, AIR (+ DXP/tyrosine) => TMP/TPP (module M00127, partly present)
(1) Sulfur-carrier protein <=> Adenylyl-[sulfur-carrier protein]. Reaction R07459. No gene is listed for this step.
(2) Adenylyl-[sulfur-carrier protein] <=> Thiocarboxy-[sulfur-carrier protein]. [Enzyme]-S-sulfanylcysteine + Adenylyl-[sulfur-carrier protein] + Reduced acceptor <=> AMP + Thiocarboxy-[sulfur-carrier protein] + [Enzyme]-cysteine + Acceptor (R07461, EC 2.8.1.4). Catalysed by tRNA uracil 4-sulfurtransferase: thiI (FM071_04860).
(3) New starting compound: L-Tyrosine <=> Iminoglycine. Reaction R10246. No gene is listed for this step.
(4) 1-Deoxy-D-xylulose 5-phosphate + Iminoglycine + Thiocarboxy-[sulfur-carrier protein] <=> 2-[(2R,5Z)-2-Carboxy-4-methylthiazol-5(2H)-ylidene]ethyl phosphate. 1-Deoxy-D-xylulose 5-phosphate + Iminoglycine + Thiocarboxy-[sulfur-carrier protein] <=> 2-[(2R,5Z)-2-Carboxy-4-methylthiazol-5(2H)-ylidene]ethyl phosphate + Sulfur-carrier protein + 2 H2O (R10247, EC 2.8.1.10). Catalysed by thiazole synthase: FM071_00735.
(5) 2-[(2R,5Z)-2-Carboxy-4-methylthiazol-5(2H)-ylidene]ethyl phosphate <=> 2-(2-Carboxy-4-methylthiazol-5-yl)ethyl phosphate. Reaction R09977. No gene is listed for this step.
(6) New starting compound: Aminoimidazole ribotide <=> 4-Amino-2-methyl-5-(phosphooxymethyl)pyrimidine. Aminoimidazole ribotide + S-Adenosyl-L-methionine <=> 4-Amino-2-methyl-5-(phosphooxymethyl)pyrimidine + 5'-Deoxyadenosine + L-Methionine + Formate + CO (R03472, EC 4.1.99.17). Catalysed by phosphomethylpyrimidine synthase: thiC (FM071_07165).
(7) 4-Amino-2-methyl-5-(phosphooxymethyl)pyrimidine <=> 4-Amino-5-hydroxymethyl-2-methylpyrimidine diphosphate. Reaction R04509. No gene is listed for this step.
(8) 4-Amino-5-hydroxymethyl-2-methylpyrimidine diphosphate + 2-(2-Carboxy-4-methylthiazol-5-yl)ethyl phosphate <=> Thiamin monophosphate. 4-Amino-5-hydroxymethyl-2-methylpyrimidine diphosphate + 2-(2-Carboxy-4-methylthiazol-5-yl)ethyl phosphate <=> Thiamin monophosphate + Diphosphate + CO2 (R10712, EC 2.5.1.3). Catalysed by thiamine-phosphate pyrophosphorylase: FM071_05485, FM071_06410.
(9) Thiamin monophosphate <=> Thiamin diphosphate. ATP + Thiamin monophosphate <=> ADP + Thiamin diphosphate (R00617, EC 2.7.4.16). Catalysed by thiamine-monophosphate kinase: FM071_04580.

## Pyrimidine deoxyribonucleotide biosynthesis, UDP => dTTP (module M00938, partly present)
(1) UDP <=> dUDP. Reaction R02018 (FM071_10305, FM071_00055), as in step 7 of module M00053.
(2) dUDP <=> dUTP. Reaction R02331 (FM071_01815), as in step 8 of module M00053.
(3) dUTP <=> dUMP. Reaction R02100. No gene is listed for this step.
(4) dUMP <=> dTMP. 5,10-Methylenetetrahydrofolate + dUMP + NADPH + H+ <=> Tetrahydrofolate + dTMP + NADP+ (R06613, EC 2.1.1.148). Catalysed by thymidylate synthase (FAD): FM071_00070.
(5) dTMP <=> dTDP. ATP + dTMP <=> ADP + dTDP (R02094, EC 2.7.4.9). Catalysed by dTMP kinase: FM071_05260.
(6) dTDP <=> dTTP. ATP + dTDP <=> ADP + dTTP (R02093, EC 2.7.4.6). Catalysed by nucleoside-diphosphate kinase: FM071_01815.

## Fatty acid biosynthesis, initiation (module M00082, partly present)
(1) Acetyl-CoA <=> Malonyl-CoA. ATP + Acetyl-CoA + HCO3- <=> ADP + Orthophosphate + Malonyl-CoA (R00742, EC 6.4.1.2). Catalysed by acetyl-CoA carboxylase carboxyl transferase subunit alpha: accA (FM071_02095); acetyl-CoA carboxylase carboxyl transferase subunit beta: FM071_05490.
(2) Malonyl-CoA <=> Malonyl-[acyl-carrier protein]. Malonyl-CoA + Acyl-carrier protein <=> CoA + Malonyl-[acyl-carrier protein] (R01626, EC 2.3.1.39). Catalysed by [acyl-carrier-protein] S-malonyltransferase: fabD (FM071_03265).
(3) From the substrate of step 1: Acetyl-CoA <=> Acetyl-[acyl-carrier protein]. Reaction R01624. No gene is listed for this step.
(4) Acetyl-[acyl-carrier protein] + Malonyl-[acyl-carrier protein] <=> Acetoacetyl-[acp]. Reaction R04355 (FM071_02090), as in step 1 of module M00083.
  Alternative to steps 3-4: Acetyl-CoA + Malonyl-[acyl-carrier protein] <=> Acetoacetyl-[acp]. Acetyl-CoA + Malonyl-[acyl-carrier protein] <=> Acetoacetyl-[acp] + CoA + CO2 (R10707, EC 2.3.1.180). Catalysed by 3-oxoacyl-[acyl-carrier-protein] synthase III: FM071_01835.

## Adenine ribonucleotide degradation, AMP => Urate (module M00958, partly present)
(1) AMP <=> IMP. Reaction R00181. No gene is listed for this step.
(2) IMP <=> Inosine. IMP + H2O <=> Inosine + Orthophosphate (R01126, EC 3.1.3.5). Catalysed by 5'-nucleotidase: FM071_05370; 5'/3'-nucleotidase: surE (FM071_02375).
(3) From the substrate of step 1: AMP <=> Adenosine. AMP + H2O <=> Adenosine + Orthophosphate (R00183, EC 3.1.3.5). Catalysed by 5'-nucleotidase: FM071_05370; 5'/3'-nucleotidase: surE.
(4) Adenosine <=> Inosine. Adenosine + H2O <=> Inosine + Ammonia (R01560, EC 3.5.4.4). Catalysed by purine-nucleoside/S-methyl-5'-thioadenosine phosphorylase / adenosine deaminase: pgeF (FM071_07845).
(5) Inosine <=> Hypoxanthine. Inosine + Orthophosphate <=> Hypoxanthine + alpha-D-Ribose 1-phosphate (R01863, EC 2.4.2.1). Catalysed by purine-nucleoside/S-methyl-5'-thioadenosine phosphorylase / adenosine deaminase: pgeF; purine/pyrimidine-nucleoside phosphorylase: FM071_10325.
(6) Hypoxanthine <=> Xanthine. Reaction R01768 or R01769. No gene is listed for this step.
(7) Xanthine <=> Urate. Reaction R02103 or R02107. No gene is listed for this step.

## UDP-ManNAc3NAcA biosynthesis, UDP-GlcNAc => UDP-ManNAc3NAcA (module M01035, partly present)
(1) UDP-N-acetyl-alpha-D-glucosamine <=> UDP-N-acetyl-2-amino-2-deoxy-D-glucuronate. Reaction R00421 (FM071_05910), as in step 1 of module M01036.
(2) UDP-N-acetyl-2-amino-2-deoxy-D-glucuronate <=> UDP-2-acetamido-2-deoxy-alpha-D-ribo-hex-3-uluronate. UDP-N-acetyl-2-amino-2-deoxy-D-glucuronate + NAD+ <=> UDP-2-acetamido-2-deoxy-alpha-D-ribo-hex-3-uluronate + NADH + H+ (R10140, EC 1.1.1.335). Catalysed by UDP-N-acetyl-2-amino-2-deoxyglucuronate dehydrogenase: FM071_05905.
(3) UDP-2-acetamido-2-deoxy-alpha-D-ribo-hex-3-uluronate <=> UDP-2-acetamido-3-amino-2,3-dideoxy-alpha-D-glucuronate. UDP-2-acetamido-2-deoxy-alpha-D-ribo-hex-3-uluronate + L-Glutamate <=> UDP-2-acetamido-3-amino-2,3-dideoxy-alpha-D-glucuronate + 2-Oxoglutarate (R10141, EC 2.6.1.98). Catalysed by UDP-2-acetamido-2-deoxy-ribo-hexuluronate aminotransferase: FM071_05895.
(4) UDP-2-acetamido-3-amino-2,3-dideoxy-alpha-D-glucuronate <=> UDP-2,3-diacetamido-2,3-dideoxy-alpha-D-glucuronate. Acetyl-CoA + UDP-2-acetamido-3-amino-2,3-dideoxy-alpha-D-glucuronate <=> CoA + UDP-2,3-diacetamido-2,3-dideoxy-alpha-D-glucuronate (R10100, EC 2.3.1.201). Catalysed by UDP-2-acetamido-3-amino-2,3-dideoxy-glucuronate N-acetyltransferase: FM071_05900.
(5) UDP-2,3-diacetamido-2,3-dideoxy-alpha-D-glucuronate <=> UDP-2,3-diacetamido-2,3-dideoxy-alpha-D-mannuronate. Reaction R09600. No gene is listed for this step.

## Tyrosine biosynthesis, chorismate => HPP => tyrosine (module M00025, partly present)
(1) Chorismate <=> Prephenate (R01715, EC 5.4.99.5). Catalysed by chorismate mutase / prephenate dehydratase: pheA (FM071_07875).
(2) Prephenate <=> 3-(4-Hydroxyphenyl)pyruvate. Prephenate + NAD+ <=> 3-(4-Hydroxyphenyl)pyruvate + CO2 + NADH + H+ (R01728, EC 1.3.1.12). Catalysed by prephenate dehydrogenase: FM071_02755.
(3) 3-(4-Hydroxyphenyl)pyruvate <=> L-Tyrosine. L-Tyrosine + 2-Oxoglutarate <=> 3-(4-Hydroxyphenyl)pyruvate + L-Glutamate (R00734, EC 2.6.1.1, 2.6.1.9). Catalysed by aspartate aminotransferase: FM071_05285; histidinol-phosphate aminotransferase: FM071_07870.

## C1-unit interconversion, prokaryotes (module M00140, partly present)
(1) Tetrahydrofolate <=> 5,10-Methylenetetrahydrofolate. 5,10-Methylenetetrahydrofolate + Glycine + H2O <=> Tetrahydrofolate + L-Serine (R00945, EC 2.1.2.1). Catalysed by glycine hydroxymethyltransferase: FM071_06595.
(2) 5,10-Methylenetetrahydrofolate <=> 5,10-Methenyltetrahydrofolate. 5,10-Methylenetetrahydrofolate + NADP+ <=> 5,10-Methenyltetrahydrofolate + NADPH (R01220, EC 1.5.1.5). Catalysed by methylenetetrahydrofolate dehydrogenase (NADP+) / methenyltetrahydrofolate cyclohydrolase: folD (FM071_04670).
